AGORA2 Salmonella enterica subsp enterica serovar Enteritidis str 648902 6 8: Exchange/demand reaction
Organism: Salmonella enterica subsp enterica serovar Enteritidis str 648902 6 8
218 reactions and 109 genes.

reaction | equation | compartment | EC | gene rule | PMID
DM_atp_c_: Demand for ATP, Cytosolic | ATP + H2O => ADP + H+ + phosphate | cytosol | - | - | -
dreplication: DNA replication | => DNA replication | cytosol | - | (WP_001281271.1 or SEEE0268_RS27915) and unknown genes and SEEE0268_RS30585 and unknown genes and SEEE0268_RS24710 and (SEEE0268_RS36115 or WP_000918865.1) and unknown gene and SEEE0268_RS31700 and unknown gene and SEEE0268_RS32450 and SEEE0268_RS46235 and SEEE0268_RS36255 and SEEE0268_RS25955 and (WP_000072047.1 or SEEE0268_RS24700) and unknown genes and SEEE0268_RS36290 and (SEEE0268_RS24715 or WP_000059095.1) and (SEEE0268_RS40245 or WP_000513597.1) and SEEE0268_RS25655 and SEEE0268_RS33685 | -
pbiosynthesis: Protein biosynthesis | => Protein biosynthesis | cytosol | - | SEEE0268_RS41460 and SEEE0268_RS25170 and SEEE0268_RS0123190 and SEEE0268_RS25140 and SEEE0268_RS35675 and SEEE0268_RS25110 and SEEE0268_RS25035 and SEEE0268_RS35465 and SEEE0268_RS25045 and SEEE0268_RS34295 and SEEE0268_RS25130 and SEEE0268_RS26970 and SEEE0268_RS25050 and unknown gene and SEEE0268_RS28570 and SEEE0268_RS25120 and SEEE0268_RS25150 and SEEE0268_RS32200 and SEEE0268_RS45575 and (SEEE0268_RS25060 or SEEE0268_RS32520) and SEEE0268_RS45270 and SEEE0268_RS35780 and SEEE0268_RS28565 and SEEE0268_RS25125 and SEEE0268_RS25100 and (SEEE0268_RS0123795 or SEEE0268_RS32525) and SEEE0268_RS25095 and SEEE0268_RS25135 and SEEE0268_RS25145 and SEEE0268_RS36120 and SEEE0268_RS25080 and SEEE0268_RS35670 and SEEE0268_RS44020 and SEEE0268_RS25155 and SEEE0268_RS25165 and SEEE0268_RS35340 and SEEE0268_RS29445 and SEEE0268_RS28575 and SEEE0268_RS38840 and SEEE0268_RS25160 and SEEE0268_RS36955 and SEEE0268_RS28060 and SEEE0268_RS25055 and SEEE0268_RS31690 and SEEE0268_RS30535 and SEEE0268_RS25090 and SEEE0268_RS38285 and SEEE0268_RS35470 and SEEE0268_RS42500 and SEEE0268_RS25085 and (SEEE0268_RS45080 or SEEE0268_RS42335) and SEEE0268_RS25115 and SEEE0268_RS25070 and unknown gene and SEEE0268_RS41465 and SEEE0268_RS28560 and SEEE0268_RS35250 and SEEE0268_RS34290 and unknown gene and SEEE0268_RS45590 and SEEE0268_RS44430 and SEEE0268_RS45580 and SEEE0268_RS28580 and SEEE0268_RS27180 and SEEE0268_RS26570 and SEEE0268_RS38025 and SEEE0268_RS25075 and SEEE0268_RS34300 and unknown gene and SEEE0268_RS42495 and (SEEE0268_RS25000 or WP_001285173.1) and SEEE0268_RS44035 and SEEE0268_RS43160 and SEEE0268_RS38280 and unknown gene and SEEE0268_RS29405 and SEEE0268_RS25105 | -
rtranscription: RNA transcription | => RNA transcription | cytosol | - | unknown gene and SEEE0268_RS38560 and (SEEE0268_RS36110 or WP_001120159.1) and (WP_000239725.1 or SEEE0268_RS24720) and SEEE0268_RS25040 and (SEEE0268_RS35760 or WP_001031038.1) and SEEE0268_RS27385 and SEEE0268_RS36145 and unknown gene and SEEE0268_RS34305 and unknown gene and SEEE0268_RS34310 and SEEE0268_RS44030 | -
Boundary reactions, cytosol, leaves the system: 4-Hydroxy-benzyl alcohol; 5-deoxyribose; 5-Methylthio-D-ribose; S-Adenosyl-4-methylthio-2-oxobutanoate; Hydroquinone; Sodium; Biotin; 5-Deoxyadenosine; [ThiS protein].
Boundary reactions, cytosol, both ways: 4,5-dihydroxy-2,3-pentanedione; Produced biomass; Peptidoglycan polymer (n-1 subunits); 5,6-Dimethylbenzimidazole; Sulfur; Thiocarboxy-[ThiS protein].
Boundary reactions, extracellular space, both ways: (S)-propane-1,2-diol; 1,5-Diaminopentane; 2-Dehydro-3-deoxy-D-gluconate; 2-Demethylmenaquinone 8; (3,4-dihydroxyphenyl)acetate; L-dopa; 3-Hydroxyphenylacetate; 4-Aminobutanoate; (4-hydroxyphenyl)acetaldehyde; 5-Aminosalicylic Acid (Mesalamine); 5-Fluorouracil; 7-Aminoclonazepam; chenodeoxycholate; Acetate; N-Acetyl-5-Aminosalicylic Acid; Acetaldehyde; N-acetyl-D-glucosamine; N-Acetylisoniazid; N-acetylneuraminate; Adenine; Adenosylcobalamin; 2-Oxoglutarate; D-alanine; L-alanine; L-alanyl-L-aspartate; L-alanyl-L-glutamine; L-alanyl-L-glutamate; L-alanylglycine; L-alanyl-L-histidine; L-alanyl-L-leucine; L-alanyl-L-threonine; Allantoin; 7-Amino Nitrozepam; D-Arabinose; L-arabinose; Arabinotriose; Arbutin; L-arginine; L-aspartate; (R)-3-hydroxybutyrate; benzoate; Benzamide; calcium(2+); Cob(I)alamin; Cob(II)alamin; Cadmium; L-cysteinylglycine; Chloramphenicol; Cholate; Citrate; Chloride; Carbon dioxide; Co2+; L-Carnitine; cytosine; crotonobetaine; Cu2+; L-cysteine; Clonazepam; deoxycholic acid; Gemcitabine; 2,2-Difluorodeoxyuridine; glycochenodeoxycholate; Dimethyl sulfide; Dimethyl sulfoxide; Dopamine; 2-deoxy-D-ribose; Ethanolamine; Ethanol; 5-Fluorocytosine; Fe2+; Fe3+; Ferrichrome; Formate; D-Fructose; L-Fucose 1-phosphate; L-fucose; Fumarate; D-Glucose 6-phosphate; D-Galactose; D-Galactarate; D-Galactonate; galactitol; D-Galacturonate; D-Glucosamine; gamma-butyrobetaine; glycolaldehyde; glycocholate; D-glucose; D-gluconate; D-glucarate(2-); D-glucuronate; L-glutamine; L-glutamate; Glycine; Glycyl-L-asparagine; Glycyl-L-aspartate; glycine betaine; Glycerol; Glycerol 3-phosphate; Gly-Cys; Glycyl-L-glutamine; Glycyl-L-glutamate; Glycylleucine; Glycyl-L-methionine; Glycylphenylalanine; Glycylproline; Glycyl-L-tyrosine; proton; Water; Hydrogen sulfide; Hexadecanoate (n-C16:0); Hg2+; L-histidine; Hypoxanthine; L-Idonate; L-isoleucine; Isoniazid; potassium; D-lactate; L-lactate; L-leucine; L-lysine; L-malate; Maltose; Maltohexaose; maltotriose; D-Mannose; D-Mannose 6-phosphate; mannotriose (beta-1,4); Melibiose; methanol; D-Methionine; L-methionine; L-methionyl-L-alanine; L-methionine-R-sulfoxide; L-Methionine Sulfoxide; magnesium; Mn2+; D-Mannitol; Menaquinone 8; Sodium; Nitrosochloramphenicol; Ammonium; nickel; NMN; Nitrite; Nitrate; Nitrazepam, Benzalin, Neozepam; O2.
Boundary reactions, extracellular space, both ways: Oxaloacetate; octadecanoate (n-C18:0); Ornithine; oxalate(2-); Lead; p-Cresol; L-phenylalanine; Protoheme; hydrogenphosphate; Pimelate; (R)-Pantothenate; Propionate; Diphosphate; Phenylpropanoate; L-proline; Putrescine; Pyruvate; D-ribose; L-Rhamnose; Salicin; D-glucitol; selenate; selenite; D-serine; L-serine; Siroheme; sulfate; Spermidine; Succinate; Sucrose; Taurine; taurocholate; taurochenodeoxycholate; Taurodeoxycholic acid; Thiamin; L-threonine; trimethylamine; Trimethylamine N-oxide; Trehalose; L-tryptophan; thiosulfate(2-); tetradecanoate (n-C14:0); L-tyrosine; uracil; L-valine; Xanthine; xanthosine; aldehydo-D-xylose; Zinc.

Genes: WP_001281271.1, SEEE0268_RS27915, SEEE0268_RS30585, SEEE0268_RS24710, SEEE0268_RS36115, WP_000918865.1, SEEE0268_RS31700, SEEE0268_RS32450, SEEE0268_RS46235, SEEE0268_RS36255, SEEE0268_RS25955, WP_000072047.1, SEEE0268_RS24700, SEEE0268_RS36290, SEEE0268_RS24715, WP_000059095.1, SEEE0268_RS40245, WP_000513597.1, SEEE0268_RS25655, SEEE0268_RS33685, SEEE0268_RS41460, SEEE0268_RS25170, SEEE0268_RS0123190, SEEE0268_RS25140, SEEE0268_RS35675, SEEE0268_RS25110, SEEE0268_RS25035, SEEE0268_RS35465, SEEE0268_RS25045, SEEE0268_RS34295, SEEE0268_RS25130, SEEE0268_RS26970, SEEE0268_RS25050, SEEE0268_RS28570, SEEE0268_RS25120, SEEE0268_RS25150, SEEE0268_RS32200, SEEE0268_RS45575, SEEE0268_RS25060, SEEE0268_RS32520, SEEE0268_RS45270, SEEE0268_RS35780, SEEE0268_RS28565, SEEE0268_RS25125, SEEE0268_RS25100, SEEE0268_RS0123795, SEEE0268_RS32525, SEEE0268_RS25095, SEEE0268_RS25135, SEEE0268_RS25145, SEEE0268_RS36120, SEEE0268_RS25080, SEEE0268_RS35670, SEEE0268_RS44020, SEEE0268_RS25155, SEEE0268_RS25165, SEEE0268_RS35340, SEEE0268_RS29445, SEEE0268_RS28575, SEEE0268_RS38840, SEEE0268_RS25160, SEEE0268_RS36955, SEEE0268_RS28060, SEEE0268_RS25055, SEEE0268_RS31690, SEEE0268_RS30535, SEEE0268_RS25090, SEEE0268_RS38285, SEEE0268_RS35470, SEEE0268_RS42500, SEEE0268_RS25085, SEEE0268_RS45080, SEEE0268_RS42335, SEEE0268_RS25115, SEEE0268_RS25070, SEEE0268_RS41465, SEEE0268_RS28560, SEEE0268_RS35250, SEEE0268_RS34290, SEEE0268_RS45590, SEEE0268_RS44430, SEEE0268_RS45580, SEEE0268_RS28580, SEEE0268_RS27180, SEEE0268_RS26570, SEEE0268_RS38025, SEEE0268_RS25075, SEEE0268_RS34300, SEEE0268_RS42495, SEEE0268_RS25000, WP_001285173.1, SEEE0268_RS44035, SEEE0268_RS43160, SEEE0268_RS38280, SEEE0268_RS29405, SEEE0268_RS25105, SEEE0268_RS38560, SEEE0268_RS36110, WP_001120159.1, WP_000239725.1, SEEE0268_RS24720, SEEE0268_RS25040, SEEE0268_RS35760, WP_001031038.1, SEEE0268_RS27385, SEEE0268_RS36145, SEEE0268_RS34305, SEEE0268_RS34310, SEEE0268_RS44030